Phenylalanine, tyrosine and tryptophan biosynthesis in an organism or community that the file does not name
Subsystem of SRR9205982.asm1 (Gibbons-Lab/2021_microbiome_course_data), a genome-scale metabolic model of an organism or community that the file does not name. It holds 3 reactions and 2 genes.
The model file names no subsystems; reactions are grouped by the subsystem or pathway that their identifiers have in BiGG, VMH, KEGG or MetaCyc, so a group may be only a fragment of its pathway.

- L-Arogenate + NAD+ => CO2 + H+ + NADH + L-Tyrosine in the cytosol. ARNO, encoded by k141_28_51.
- NADP+ + Quinate <=> 3-Dehydroquinate + H+ + NADPH in the cytosol. Quinate dehydrogenase  NADP, encoded by k141_101_40.
- Chorismate + Ammonium => Anthranilate + H2O + H+ + Pyruvate in the cytosol. Anthranilate synthase 2 (EC 4.1.3.27), no gene assigned.

Genes: k141_28_51, k141_101_40